1316412.3 (emmamglass/PATHGENN), a genome-scale metabolic model of Streptococcus sp. HSISS3: subsystems with one or two reactions
The model file names no subsystems; reactions are grouped by the subsystem or pathway that their identifiers have in BiGG, VMH, KEGG or MetaCyc, so a group may be only a fragment of its pathway.
Gene identifiers with a prefix, such as now:GBF35_11770, appear to be sequence matches in KEGG and can belong to other species.

Phenylpropanoid biosynthesis
1. Beta-D-Glucosyl-2-Coumarinate Glucohydrolase, EC 3.2.1.21
   beta-D-Glucosyl-2-coumarinate + H2O ⇌ beta-D-Glucose + 2-Coumarinate  (cytosol)
   Genes: now:GBF35_11770
2. S-Adenosyl-L-Methionine:Caffeoyl-Coa 3-O-Methyltransferase, EC 2.1.1.104
   5-Hydroxyferuloyl-CoA + S-Adenosyl-L-methionine ⇌ Sinapoyl-CoA + S-Adenosyl-homocysteine + H+  (cytosol)
   Genes: cbae:COR50_09245

molybdenum cofactor biosynthesis
1. ATP:molybdopterin adenylyltransferase, EC 2.7.7.75
   Molybdopterin + ATP ⇌ 5'-O-{[({[(5aR,8R,9aR)-2-amino-4-oxo-6-sulfanyl-7-sulfido-3,5,5a,8,9a,10-hexahydro-4H-pyrano[3,2-g]pteridin-8-yl]methoxy}phosphinato)oxy]phosphinato}adenosine + PPi  (cytosol)
   Genes: rpne:NCTC8284_03738
2. Adenylyl-Molybdopterin:Molybdate Molybdate Transferase (Amp-Forming), EC 2.10.1.1
   Molybdate + 5'-O-{[({[(5aR,8R,9aR)-2-amino-4-oxo-6-sulfanyl-7-sulfido-3,5,5a,8,9a,10-hexahydro-4H-pyrano[3,2-g]pteridin-8-yl]methoxy}phosphinato)oxy]phosphinato}adenosine + H+ ⇌ Mo-molybdopterin + AMP + H2O  (cytosol)
   Genes: iva:Isova_2221 or lxl:KDY119_02433 or aai:AARI_04680

Carbon fixation in photosynthetic organisms
1. Transketolase, Putative, EC 2.2.1.1
   D-fructose-6-phosphate + Glyceraldehyde3-phosphate ⇌ D-Xylulose5-phosphate + D-Erythrose4-phosphate  (cytosol)
   Genes: ssr:SALIVB_1600
2. Sedoheptulose 1,7-Bisphosphate D-Glyceraldehyde-3-Phosphate-Lyase, EC 4.1.2.-, 4.1.2.13
   Glycerone-phosphate + D-Erythrose4-phosphate ⇌ Sedoheptulose 1,7-bisphosphate  (cytosol)
   Genes: ssr:SALIVB_2030

Butirosin and neomycin biosynthesis
1. FMN reductase, EC 1.5.1.-, 1.5.1.29, 1.5.1.38
   NADPH + FMN + H+ ⇌ NADP + FMNH2  (cytosol)
   Genes: strs:SSAL8618_04970
2. FMNH2:NAD+ oxidoreductase, EC 1.5.1.-, 1.5.1.29, 1.5.1.39
   NAD + FMNH2 ⇌ NADH + FMN + H+  (cytosol)
   Genes: lje:BUE77_07795

Chlorocyclohexane and chlorobenzene degradation
1. Chloroacetic acid halidohydrolase, EC 3.8.1.2, 3.8.1.3
   Chloroacetic acid + H2O ⇌ Cl- + H+ + Glycolate  (cytosol)
   Genes: lsl:LSL_0676 or sta:STHERM_c21340
2. rxn03706, EC 1.13.11.2
   4-Chlorocatechol + O2 → 5-Chloro-2-hydroxymuconic semialdehyde + H+  (cytosol)
   Genes: ssah:HSISS4_01223 or emu:EMQU_2386

Arachidonic acid metabolism
1. Glutathione: 15-HPETE oxidoreductase, EC 1.11.1.9
   2 GSH + 15(S)-HPETE → Oxidized glutathione + 15(S)-HETE + H2O  (cytosol)
   Genes: stj:SALIVA_1372
2. Glutathione: 5-HPETE oxidoreductase, EC 1.11.1.9
   5(S)-HPETE + 2 GSH → 5-HETE + H2O + Oxidized glutathione  (cytosol)
   Genes: stj:SALIVA_1372

Styrene degradation
1. Acrylamidase, EC 3.5.1.4
   Acrylamide + H2O → Acrylate + NH3  (cytosol)
   Genes: vei:Veis_0353 or lagg:B0E33_10030 or seqi:A6J79_08240 or fbt:D770_25305
2. rxn03704, EC 1.13.11.2
   3-Vinylcatechol + O2 → 2-Hydroxy-6-oxoocta-2,4,7-trienoate + H+  (cytosol)
   Genes: ssah:HSISS4_01223 or emu:EMQU_2386

Chloroalkane and chloroalkene degradation
1. cis-3-Chloro-2-propene-1-ol:NAD+ oxidoreductase, EC 1.1.1.1
   cis-3-Chloro-2-propene-1-ol + NAD ⇌ cis-3-Chloroallyl aldehyde + NADH + H+  (cytosol)
   Genes: ene:ENT_01630 or ste:STER_0949 or ssr:SALIVB_2019 or seqi:A6J79_02320 or ssah:HSISS4_01053

Naphthalene degradation
1. Alcohol:Nad+ Oxidoreductase, EC 1.1.1.1
   (2-Naphthyl)methanol + NAD ⇌ 2-Naphthaldehyde + NADH + H+  (cytosol)
   Genes: ene:ENT_01630 or ste:STER_0949 or ssr:SALIVB_2019 or seqi:A6J79_02320 or ssah:HSISS4_01053
2. 1-Hydroxymethylnaphthalene:Nad+ Oxidoreductase, EC 1.1.1.1
   1-Naphthalenemethanol + NAD ⇌ 1-Naphthaldehyde + NADH + H+  (cytosol)
   Genes: ene:ENT_01630 or ste:STER_0949 or ssr:SALIVB_2019 or seqi:A6J79_02320 or ssah:HSISS4_01053

Tyrosine metabolism
1. 3,4-Dihydroxyphenylglycolaldehyde Reductase, EC 1.1.1.1
   3,4-Dihydroxymandelaldehyde + NADH + H+ ⇌ 3,4-Dihydroxyphenylethyleneglycol + NAD  (cytosol)
   Genes: ene:ENT_01630 or ste:STER_0949 or ssr:SALIVB_2019 or seqi:A6J79_02320 or ssah:HSISS4_01053
2. 4-Hydroxyphenylpyruvate:oxygen oxidoreductase (decarboxylating), EC 1.2.3.13
   2 p-hydroxyphenylpyruvate + O2 → 2 4-Hydroxyphenylacetate + 2 CO2  (cytosol)

enterobacterial common antigen biosynthesis
1. Udp-N-Acetyl-D-Glucosamine:Undecaprenyl-Phosphate N-Acetyl-D-Glucosamine Phosphotransferase, EC 2.7.8.33
   Undecaprenylphosphate + UDP-N-acetylglucosamine ⇌ Undecaprenyl diphospho N-acetyl-glucosamine + UMP  (cytosol)
   Genes: ssah:HSISS4_00129

Carotenoid biosynthesis
1. Zeaxanthin Glucosyltransferase, EC 2.4.1.276
   Zeaxanthin + 2 UDP-glucose ⇌ 2 UDP + Zeaxanthin diglucoside  (cytosol)
   Genes: oni:Osc7112_5989 or cthe:Chro_1783

Carbon fixation pathways in prokaryotes
1. Propanoyl-Coa:Nadp+ 2-Oxidoreductase, Nucleus, EC 1.3.1.-, 1.3.1.84
   NADP + Propionyl-CoA ⇌ Acrylyl-CoA + NADPH + H+  (cytosol)
   Genes: pat:Patl_2639

beta-Alanine metabolism
1. 3-Hydroxypropionyl-CoA hydro-lyase, EC 4.2.1.116, 4.2.1.17
   3-Hydroxypropanoyl-CoA ⇌ H2O + Acrylyl-CoA  (cytosol)
   Genes: dex:HWD60_13890
2. Propanoyl-Coa:(Acceptor) 2,3-Oxidoreductase, EC 1.3.99.3
   FADH2 + Acrylyl-CoA → FAD + Propionyl-CoA  (cytosol)
   Genes: ppj:RK21_01261

Geraniol degradation
1. 3-methylcrotonyl-CoA:acetyl-CoA C-acyltransferase, EC 2.3.1.-, 2.3.1.16
   5-Methyl-3-oxo-4-hexenoyl-CoA + CoA ⇌ Acetyl-CoA + Dimethylacryloyl-CoA  (cytosol)
   Genes: msd:MYSTI_05634
2. 7-methyl-3-oxo-6-octenoyl-CoA:acetyl-CoA C-acyltransferase, EC 2.3.1.-, 2.3.1.16
   7-Methyl-3-oxo-6-octenoyl-CoA + CoA ⇌ 5-Methylhex-4-enoyl-CoA + Acetyl-CoA  (cytosol)
   Genes: msd:MYSTI_05634

Ethylbenzene degradation
1. R05506, EC 2.3.1.-, 2.3.1.16
   Benzoyl acetyl-CoA + CoA ⇌ Benzoyl-CoA + Acetyl-CoA  (cytosol)
   Genes: msd:MYSTI_05634

D-Arginine and D-ornithine metabolism
1. Ornithine Racemase, EC 5.1.1.10, 5.1.1.12, 5.1.1.9
   Ornithine ⇌ D-Ornithine  (cytosol)
   Genes: vcp:H9L18_06395

pyruvate fermentation to acetate and lactate I
1. Pyruvate Dehydrogenase, EC 1.2.1.-, 1.2.1.M10, 1.2.4.1
   NAD + CoA + Pyruvate ⇌ NADH + CO2 + Acetyl-CoA  (cytosol)
   Genes: strs:SSAL8618_05325 or ssah:HSISS4_00911 or ssah:HSISS4_00913 or seqi:A6J79_08000

superpathway of cytosolic glycolysis (plants), pyruvate dehydrogenase and TCA cycle
1. 2-Oxoglutarate dehydrogenase complex, EC 1.2.1.M9, 1.2.4.2, 1.8.1.4
   NAD + CoA + 2-Oxoglutarate ⇌ NADH + CO2 + Succinyl-CoA  (cytosol)
   Genes: strs:SSAL8618_05325

Biosynthesis of unsaturated fatty acids
1. rxn07573, EC 1.1.1.-
   3-Oxostearoyl-CoA + NADPH + H+ ⇌ 3-Hydroxystearoyl-CoA + NADP  (cytosol)
   Genes: mro:MROS_1987 or dwd:DSCW_59070 or ssr:SALIVB_0390

Aminoacyl-tRNA biosynthesis
1. Glu-Trna(Gln):L-Glutamine Amido-Ligase(Adp-Forming), EC 6.3.5.7
   Glu-tRNA(Gln) + H2O + ATP + L-Glutamine ⇌ Gln-tRNA(Gln) + ADP + Phosphate + L-Glutamate + H+  (cytosol)
   Genes: scf:Spaf_1656 or stj:SALIVA_1696 or ste:STER_1592
2. Asp-tRNA(Asn):L-glutamine amido-ligase (ADP-forming), EC 6.3.5.6
   Asn-tRNA(Asn) + ADP + Phosphate + L-Glutamate + 2 H+ ⇌ Asp-tRNA(Asn) + H2O + ATP + L-Glutamine  (cytosol)
   Genes: scf:Spaf_1656 or stj:SALIVA_1696 or ste:STER_1592

glycerol degradation V
1. Phosphoenolpyruvate:glycerone phosphotransferase, EC 2.7.1.121
   Phosphoenolpyruvate + Glycerone → Pyruvate + Glycerone-phosphate  (cytosol)
   Genes: stj:SALIVA_1418 or cai:Caci_1098 or ssah:HSISS4_01256 or ssg:Selsp_0010 or ssah:HSISS4_01257

Biosynthesis of siderophore group nonribosomal peptides
1. Isochorismate Pyruvate-Lyase (Salicylate-Forming), EC 4.2.99.21
   Isochorismate → SALC + Pyruvate  (cytosol)
   Genes: stn:STND_1528

Sulfur metabolism
1. 3'-Phospho-5'-Adenylyl Sulfate 3'-Phosphohydrolase, EC 3.1.3.7
   H2O + 3-phosphoadenylylsulfate → Phosphate + APS  (cytosol)
   Genes: fco:FCOL_01165 or strs:SSAL8618_06225 or lpw:LpgJCM5343_04160
2. L-Homocysteine Hydrogen-Sulfide-Lyase (Deaminating; 2-Oxobutanoate-Forming), EC 4.4.1.2
   H2O + Homocysteine → NH3 + H+ + 2-Oxobutyrate + H2S  (cytosol)

cyanate degradation
1. Carbonic acid hydro-lyase, EC 4.2.1.1
   H+ + H2CO3 ⇌ H2O + CO2  (cytosol)
   Genes: ssr:SALIVB_1778 or ssr:SALIVB_1960

Glycosphingolipid biosynthesis - ganglio series
1. N-Acetyl-D-galactosaminyl-(N-acetylneuraminyl)-D-galactosyl-D- glucosylceramide N-acetylhexosaminohydrolase, EC 3.2.1.52
   GM2 + H2O ⇌ N-Acetyl-beta-D-galactosamine + GM3  (cytosol)
   Genes: agi:FSB73_02400

Polyketide sugar unit biosynthesis
1. S-Adenosyl-L-Methionine:Dtdp-3-Amino-3,4,6-Trideoxy-Alpha-D-Glucopyranose 3-N,N-Dimethyltransferase, EC 2.1.1.234
   dTDP-3-amino-3,4,6-trideoxy-alpha-D-glucose + 2 S-Adenosyl-L-methionine → dTDP-alpha-D-desosamine + 2 S-Adenosyl-homocysteine + 2 H+  (cytosol)
   Genes: sen:SACE_0718

lactose degradation II
1. 3-Ketolactose Hydrolase, EC 3.2.1.23
   3-Ketolactose + H2O ⇌ 3-Keto-beta-D-galactose + beta-D-Glucose  (cytosol)
   Genes: ssah:HSISS4_01237

Synthesis and degradation of ketone bodies
1. Hydroxymethylglutaryl Coa Synthase, Mitochondrial, EC 2.3.3.10, 4.1.3.5
   Acetoacetyl-CoA + H2O + Acetyl-CoA → CoA + H+ + HMG-CoA  (cytosol)
   Genes: stf:Ssal_01584

Steroid hormone biosynthesis
1. Estrone 3-sulfate sulfohydrolase, EC 3.1.6.1, 3.1.6.2
   Estrone 3-sulfate + H2O → Estrone + Sulfate + H+  (cytosol)
   Genes: vir:X953_15095

Biotin metabolism
1. Biotin:CoA ligase (AMP-forming), EC 6.2.1.11, 6.3.4.10, 6.3.4.11
   BIOT + ATP → Biotinyl-5-AMP + PPi  (cytosol)
   Genes: stc:str1173 or wci:WS105_0555 or strs:SSAL8618_04825
2. Biotinyl-5'-AMP:apo-[carboxylase] ligase (AMP-forming), EC 6.3.4.10, 6.3.4.11, 6.3.4.15
   Apo-[carboxylase] + Biotinyl-5-AMP ⇌ AMP + 2 H+ + Holo-[carboxylase]  (cytosol)
   Genes: stc:str1173 or wci:WS105_0555 or strs:SSAL8618_04825

Biosynthesis of ansamycins
1. 1-deoxy-1-imino-D-erythrose 4-phosphate synthase, EC 2.2.1.1
   Aminofructose 6-phosphate + ribose-5-phosphate ⇌ Iminoerythrose 4-phosphate + Sedoheptulose7-phosphate  (cytosol)
   Genes: ssr:SALIVB_1600

N-Glycan biosynthesis
1. GDPmannose:dolichyl-phosphate O-beta-D-mannosyltransferase, EC 2.4.1.83
   Dolichyl phosphate + H+ + GDP-mannose ⇌ Dolichyl phosphate D-mannose + GDP  (cytosol)
   Genes: pys:Py04_0124 or fnu:FN1094 or nph:NP_4658A or mag:amb1082

Phosphonate and phosphinate metabolism
1. acetyl-CoA:demethylphosphinothricin N-acetyltransferase, EC 2.3.1.-, 2.3.1.183
   Demethylphosphinothricin + Acetyl-CoA ⇌ N-Adpt + CoA + H+  (cytosol)
   Genes: ag:CAA35093

Lipopolysaccharide biosynthesis
1. Udp-2,3-Bis(3-Hydroxytetradecanoyl)Glucosamine:2,3-Bis-(3-Hydroxytetradecanoyl)-Alpha-D-Glucosaminyl-1-Phosphate 2,3-Bis(3-Hydroxytetradecanoyl)-Glucosaminyltransferase, EC 2.4.1.182
   UDP-2,3-bis(3-hydroxytetradecanoyl)glucosamine + Lipid X ⇌ Lipid A disaccharide + UDP  (cytosol)
   Genes: bacc:BRDCF_p905

unsaturated, even numbered fatty acid beta-oxidation
1. Atech2, EC 4.2.1.119, 4.2.1.17, 4.2.1.55
   3-Hydroxybutanoyl-CoA ⇌ H2O + Crotonyl-CoA  (cytosol)
   Genes: dex:HWD60_13890

Limonene and pinene degradation
1. 4-isopropenyl-7-methyloxepan-2-one lactonohydrolase, EC 3.1.1.83
   (4S,7R)-4-Isopropenyl-7-methyl-2-oxo-oxepanone + H2O → (3S)-6-Hydroxy-3-isopropenyl-heptanoate + H+  (cytosol)
   Genes: lmoi:VV02_08280

Caprolactam degradation
1. epsilon-Caprolactone lactonohydrolase, EC 3.1.1.-, 3.1.1.17
   2-Oxepanone + H2O → 6-Hydroxyhexanoate + H+  (cytosol)
   Genes: lmoi:VV02_08280

Lipoic acid metabolism
1. ATP:lipoate adenylyltransferase, EC 2.7.7.63
   (R)-Lipoic acid + ATP → PPi + Lipoyl-AMP  (cytosol)
   Genes: ssr:SALIVB_1043
2. rxn07585, EC 2.7.7.63
   Lipoyl-AMP + Apoprotein ⇌ Protein N6-(lipoyl)lysine + AMP + 2 H+  (cytosol)
   Genes: ssr:SALIVB_1043

superpathway of seleno-compound metabolism
1. O3-Acetyl-L-serine acetate-lyase (adding hydrogen sulfide), EC 2.5.1.47
   O-Acetyl-L-serine + Selenide ⇌ Acetate + Selenocysteine  (cytosol)
   Genes: ssr:SALIVB_0363

trehalose degradation I (low osmolarity)
1. R06113, EC 3.2.1.122, 3.2.1.93
   H2O + Trehalose 6-phosphate ⇌ beta-D-Glucose + beta-D-Glucose 6-phosphate  (cytosol)
   Genes: ssah:HSISS4_01785

Puromycin biosynthesis
1. rxn03942, EC 2.3.-.-
   N6,N6,O-Trimethylpuromycin-5'-phosphate + Acetyl-CoA → N-Acetyl-N6,N6,O-tridemethylpuromycin-5'-phosphate + CoA + H+  (cytosol)
   Genes: ag:AAA64928

poly(ribitol phosphate) wall teichoic acid biosynthesis I (B. subtilis)
1. Udp-N-Acetyl-D-Mannosamine:N-Acetyl-Beta-D-Glucosaminyldiphosphoundecaprenol Beta-1,4-N-Acetylmannosaminyltransferase, EC 2.4.1.187
   Undecaprenyl diphospho N-acetyl-glucosamine + UDP-N-acetyl-D-mannosamine ⇌ N-Acetyl-beta-D-mannosaminyl-1,4-N-acetyl-D- glucosaminyldiphosphoundecaprenol + UDP  (cytosol)

capsaicin biosynthesis
1. rxn41088_c
   Isobutyryl-CoA + 9 NADPH + 8 H+ + 2 Malonyl-acyl-carrierprotein- ⇌ (E)-8-methyl-6-nonenoate + 5 H2O + 9 NADP + CoA + 2 ACP  (cytosol)
2. RXN-8926
   3 H2O + H+ + Isobutyryl-CoA + 2 Malonyl-acyl-carrierprotein- ⇌ 4 O2 + CoA + 2 ACP + (E)-8-methyl-6-nonenoate  (cytosol)

indole-3-acetate degradation
1. Anthranilate Hydroxylase, EC 1.14.12.1
   NADH-P-OR-NOP + O2 + 3 H+ + Anthranilate ⇌ NAD(P)+ + CO2 + NH3 + Catechol  (cytosol)

L-lysine biosynthesis I
1. L-Aspartate-4-Semialdehyde Hydro-Lyase (Adding Pyruvate And Cyclizing), EC 4.2.1.52
   Pyruvate + L-Aspartate4-semialdehyde → Dihydrodipicolinate + 2 H2O + H+  (cytosol)

rubber biosynthesis
1. Farnesyl Diphosphate:Isopentenyl Diphosphate Farnesyl Cistransferase, EC 2.5.1.-
   Isopentenyldiphosphate + Farnesyldiphosphate → trans,trans,cis-Geranylgeranyl diphosphate + PPi + H+  (cytosol)

pyoverdine I biosynthesis
1. rxn42091_c
   L-2,4-Diaminobutyrate + 2 N5-formyl-N5-hydroxy-L-ornithine + 11 ATP + L-Glutamate + L-Lysine + L-Arginine + 2 L-Serine + L-Tyrosine + 2 L-Threonine ⇌ ferribactin + H2O + 11 PPi + 11 AMP + 22 H+  (cytosol)
2. RXN-11126
   2 N5-formyl-N5-hydroxy-L-ornithine + L-Glutamate + L-Lysine + L-Arginine + 2 L-Serine + L-Tyrosine + 2 L-Threonine + L-2,4-Diaminobutyrate ⇌ ferribactin + 12 H2O  (cytosol)

Bisphenol degradation
1. aryl-ester hydrolase, EC 3.1.1.-, 3.1.1.2
   4-Hydroxyphenylacetate + H2O ⇌ Acetate + Quinol  (cytosol)

iron reduction and absorption
1. RXN-9458.ce
   2 Fe2+ [extracellular] ⇌ 2 Fe2+ [cytosol]

4-aminophenol degradation
1. benzene-1,4-diol synthase, EC 3.5.4.-
   H2O + H+ + p-Aminophenol ⇌ NH3 + Quinol  (cytosol)

L-methionine biosynthesis IV (archaea)
1. rxn41427_c, EC 2.8.1.m
   2 Reduced-ferredoxins + 3 H+ + H2S + L-Aspartate4-semialdehyde ⇌ 2 Oxidized-ferredoxins + H2O + Homocysteine  (cytosol)

assimilatory sulfate reduction II
1. SULFITE-REDUCTASE-FERREDOXIN-RXN, EC 1.8.7.1
   3 H2O + H2S + 6 Oxidized-ferredoxins ⇌ 6 H+ + Sulfite + 6 Reduced-ferredoxins  (cytosol)

nitrogen fixation II (flavodoxin)
1. Reduced Flavodoxin:Dinitrogen Oxidoreductase (Atp-Hydrolysing), EC 1.19.6.1
   N2 + 6 Reduced-flavodoxins + H2O + ATP + 7 H+ ⇌ 6 Oxidized-flavodoxins + ADP + Phosphate + 2 NH3  (cytosol)

hydrogen production I
1. bifurcating [FeFe] hydrogenase, EC 1.12.1.4
   NAD + 2 H2 + 2 Oxidized-ferredoxins ⇌ NADH + 3 H+ + 2 Reduced-ferredoxins  (cytosol)

C4 photosynthetic carbon assimilation cycle, NAD-ME type
1. L-aspartate transport via diffusion (extracellular to periplasm)
   L-Aspartate [extracellular] ⇌ L-Aspartate [cytosol]

nitrogen fixation I (ferredoxin)
1. NITROGENASE-RXN, EC 1.18.6.1
   16 H2O + 16 ATP + N2 + 8 Reduced-ferredoxins ⇌ 16 ADP + 16 Phosphate + 2 NH3 + 6 H+ + H2 + 8 Oxidized-ferredoxins  (cytosol)

nitrite-dependent anaerobic methane oxidation
1. R09996
   2 NO ⇌ O2 + N2  (cytosol)

nitrate reduction V (assimilatory)
1. Nitrite reductase (NAD(P)H), EC 1.7.1.4
   4 H+ + Nitrite + 3 NADH-P-OR-NOP ⇌ 2 H2O + NH3 + 3 NAD(P)+  (cytosol)